One subsystem of Phenylobacterium-zucineum (paromita98/RECONSTRUCTION-OF-GENOME-SCALE-METABOLIC-MODEL), a genome-scale metabolic model of Phenylobacterium zucineum: 3 reactions and 5 genes.

1. (R)-Lactaldehyde:NAD+ 2-oxidoreductase, EC 1.2.1.47
   H2O + NAD + D-Lactaldehyde → 2 H+ + NADH + D-Lactate  (cytosol)
   Genes: NC_011144_1_1842043_1843404 or NC_011144_1_202671_204122 or NC_011144_1_2233759_2232326 or NC_011144_1_3263137_3261725

2. (R)-Lactate:ferricytochrome-c 2-oxidoreductase, EC 1.1.2.4
   2 Cytochrome c3+ + D-Lactate → Pyruvate + 2 H+ + 2 Cytochrome c2+  (cytosol)
   Genes: NC_011144_1_3444520_3443075

3. (R)-Lactaldehyde:NAD+ oxidoreductase, EC 1.1.1.21, 1.1.1.139
   NAD + D-Lactaldehyde ⇌ H+ + NADH + 2-Oxopropanal  (cytosol)

Genes: NC_011144_1_3444520_3443075, NC_011144_1_1842043_1843404, NC_011144_1_202671_204122, NC_011144_1_2233759_2232326, NC_011144_1_3263137_3261725

Subsystem: methylglyoxal degradation VI